De Novo Triacylglycerol Biosynthesis TG(i-22:0/i-14:0/i-14:0) (SMP0107931, PW108972)

Organism: Rattus norvegicus
Category: Metabolic

Steps:
1. NADH + Dihydroxyacetone phosphate + Hydrogen Ion => NAD + Glycerol 3-phosphate; catalysed by Glycerol-3-phosphate dehydrogenase [NAD(+)], cytoplasmic (Gpd1l)
2. Isodocosanoyl-CoA + Glycerol 3-phosphate => Coenzyme A + LPA(i-22:0/0:0); catalysed by Glycerol-3-phosphate acyltransferase 2, mitochondrial (Gpat2)
3. Transport: LPA(i-22:0/0:0) [Mitochondrial Outer Membrane] => LPA(i-22:0/0:0) [Endoplasmic Reticulum Membrane]
4. LPA(i-22:0/0:0) + Isotetradecanoyl-CoA => Coenzyme A + PA(i-22:0/i-14:0); catalysed by 1-acylglycerol-3-phosphate O-acyltransferase 1
5. Water + PA(i-22:0/i-14:0) => DG(i-22:0/i-14:0/0:0) + Phosphate; catalysed by Lipin 2
6. DG(i-22:0/i-14:0/0:0) + Isotetradecanoyl-CoA => TG(i-22:0/i-14:0/i-14:0) + Coenzyme A; catalysed by Diacylglycerol O-acyltransferase (Dgat1)

Linked pathways:
Glycolysis via Dihydroxyacetone phosphate

Proteins:
Glycerol-3-phosphate dehydrogenase [NAD(+)] (Gpd1l, D3ZAP9); Glycerol-3-phosphate acyltransferase 2, mitochondrial (Gpat2, D3ZI76); 1-acylglycerol-3-phosphate O-acyltransferase 1; Lipin 2; Diacylglycerol O-acyltransferase 1 (Dgat1, Q9ERM3)

Metabolites:
Coenzyme A; DG(i-22:0/i-14:0/0:0); Dihydroxyacetone phosphate; Glycerol 3-phosphate; Hydrogen Ion; Isodocosanoyl-CoA; Isotetradecanoyl-CoA; LPA(i-22:0/0:0); NAD; NADH; PA(i-22:0/i-14:0); Phosphate; TG(i-22:0/i-14:0/i-14:0); Water

Description:
A triglyceride (TG, triacylglycerol, TAG, or triacylglyceride) is an ester derived from glycerol and three fatty acids. Triglycerides are the main constituents of body fat in humans and other animals, as well as vegetable fat. They are also present in the blood to enable the bidirectional transference of adipose fat and blood glucose from the liver, and are a major component of human skin oils (Wikipedia). De novo biosynthesis of triglycerides is also known as the phosphatidic acid pathway, and it is mainly associated with the liver and adipose tissue. All membrane-localized enzymes are coloured dark green in the image. First, dihydroxyacetone phosphate (or glycerone phosphate) from glycolysis is used by the cytosolic enzyme glycerol-3-phosphate dehydrogenase [NAD(+)] to synthesize sn-glycerol 3-phosphate. Second, the mitochondrial outer membrane enzyme glycerol-3-phosphate acyltransferase esterifies an acyl-group to the sn-1 position of sn-glycerol 3-phosphate to form 1-acyl-sn-glycerol 3-phosphate (lysophosphatidic acid or LPA). The next three steps are localized to the endoplasmic reticulum membrane. The enzyme 1-acyl-sn-glycerol-3-phosphate acyltransferase converts LPA into phosphatidic acid (1,2-diacyl-sn-glycerol 3-phosphate) by esterifying an acyl-group to the sn-2 position of the glycerol backbone. Next, magnesium-dependent phosphatidate phosphatase catalyzes the conversion of phosphatidic acid into diacylglycerol. Last, the enzyme diacylglycerol O-acyltransferase synthesizes triacylglycerol from diacylglycerol and a fatty acyl-CoA.